Valine, leucine and isoleucine degradation in Kozakia baliensis
Subsystem of KBase model GCF_001787335.1, a genome-scale metabolic model of Kozakia baliensis. It holds 5 reactions and 3 genes.
The model file names no subsystems; reactions are grouped by the subsystem or pathway that their identifiers have in BiGG, VMH, KEGG or MetaCyc, so a group may be only a fragment of its pathway.

1. (2S,3S)-3-hydroxy-2-methylbutanoyl-CoA:NAD+ oxidoreductase, EC 1.1.1.178, 1.1.1.35
   NAD + 2-methyl-3-hydroxy-butyryl-CoA <=> NADH + H+ + 2-Methylacetoacetyl-CoA  (cytosol)
   Genes: A0U89_RS08690
   KEGG R04203

2. L-Isoleucine:2-oxoglutarate aminotransferase, EC 2.6.1.42
   2-Oxoglutarate + L-Isoleucine <=> L-Glutamate + 3MOP  (cytosol)
   Genes: A0U89_RS10845
   KEGG R02199

3. L-Valine:2-oxoglutarate aminotransferase, EC 2.6.1.42, 2.6.1.6
   2-Oxoglutarate + L-Valine <=> L-Glutamate + 3-Methyl-2-oxobutanoate  (cytosol)
   Genes: A0U89_RS10845
   KEGG R01214

4. L-Leucine:2-oxoglutarate aminotransferase, EC 2.6.1.42, 2.6.1.6, 2.6.1.67
   2-Oxoglutarate + L-Leucine <=> L-Glutamate + 4MOP  (cytosol)
   Genes: A0U89_RS10845
   KEGG R01090

5. L-Alanine:3-oxopropanoate aminotransferase, EC 2.6.1.18
   L-Alanine + 3-Oxo-2-methylpropanoate <=> Pyruvate + L-3-Amino-isobutyrate  (cytosol)
   Genes: A0U89_RS03990
   KEGG R04187

Genes: A0U89_RS08690, A0U89_RS10845, A0U89_RS03990